Sulfur Metabolism (Isethionate) (SMP0440985)

Organism: Escherichia coli O103:H2 str. 12009
Category: Metabolite Pathway / Metabolic

Summary
The sulfur metabolism pathway starts in three possible ways. The first is the uptake of sulfate through an active transport reaction via a sulfate transport system containing an ATP-binding protein which hydrolyses ATP. Sulfate is converted by the sulfate adenylyltransferase enzymatic complex to adenosine phosphosulfate through the addition of adenine from a molecule of ATP, along with one phosphate group. Adenosine phosphosulfate is further converted to phoaphoadenosine phosphosulfate through an ATP hydrolysis and dehydrogenation reaction by the adenylyl-sulfate kinase. Phoaphoadenosine phosphosulfate is finally dehydrogenated and converted to sulfite by phosphoadenosine phosphosulfate reductase. This reaction requires magnesium, and adenosine 3',5'-diphosphate is the bi-product. A thioredoxin is also oxidized. Sulfite can also be produced from the dehydrogenation of cyanide along with the conversion of thiosulfate to thiocyanate by the thiosulfate sulfurtransferase enzymatic complex. Sulfite next undergoes a series of reactions that lead to the production of pyruvic acid, which is a precursor for pathways such as gluconeogenesis. The first reaction in this series is the conversion of sulfite to hydrogen sulfide through hygrogenation and the deoxygenation of sulfite to form a water molecule. The reaction is catalyzed by the sulfite reductase [NADPH] flavoprotein alpha and beta components. Siroheme, 4Fe-4S, flavin mononucleotide, and FAD function as cofactors or prosthetic groups. Hydrogen sulfide next undergoes dehydrogenation in a reversible reaction to form L-Cysteine and acetic acid, via the cysteine synthase complex and the coenzyme pyridoxal 5'-phosphate. L-Cysteine is dehydrogenated and converted to 2-aminoacrylic acid (a bronsted acid) and hydrogen sulfide(which may be reused) by a larger enzymatic complex composed of cysteine synthase A/B, protein malY, cystathionine-β-lyase, and tryptophanase, along with the coenzyme pyridoxal 5'-phosphate. 2-aminoacrylic acid isomerizes to 2-iminopropanoate, which along with a water molecule and a hydrogen ion is lastly converted to pyruvic acid and ammonium in a spontaneous fashion. The second possible initial starting point for sulfur metabolism is the import of taurine(an alternate sulfur source) into the cytoplasm via the taurine ABC transporter complex. Taurine, oxoglutaric acid, and oxygen are converted to sulfite by the alpha-ketoglutarate-dependent taurine dioxygenase. Carbon dioxide, succinic acid, and aminoacetaldehyde are bi-products of this reaction. Sulfite next enters pyruvic acid synthesis as already described. The third variant of sulfur metabolism starts with the import of an alkyl sulfate, in this case 1-butanesulfonate, into the cytoplasm via an aliphatic sulfonate ABC transporter complex which hydrolyses ATP. 1-butanesulfonate is dehydrogenated and along with oxygen is converted to sulfite and betaine aldehyde by the FMNH2-dependent alkanesulfonate monooxygenase enzyme. Water and flavin mononucleotide(which is used in a subsequent reaction as a prosthetic group) are also produced. Sulfite is next converted to pyruvic acid by the process already described.

References
PMID 2185135, PMID 1316900, PMID 9278503, PMID 16738553, PMID 1332767, PMID 8955387, PMID 3045764, PMID 1712397, PMID 9097039, PMID 14672665, PMID 7982894, PMID 9205837